AGORA2 Salmonella enterica subsp enterica serovar Agona str 57 A 08: Fructose and mannose metabolism
Organism: Salmonella enterica subsp enterica serovar Agona str 57 A 08
30 reactions and 60 genes.

- 2-(alpha-D-Mannosyl)-3-phosphoglycerate + H2O <-> H+ + 2(alpha-D-Mannosyl)-D-glycerate + phosphate in the cytosol. alpha-D-mannosyl-3-phosphoglycerate phosphohydrolase, encoded by WP_033905717.1.
- beta-D-Fructose 2-phosphate + H2O <-> D-Fructose + H+ + phosphate in the cytosol. D-Fructose 2-phosphate phosphatase, encoded by WP_000830109.1.
- ATP + D-Fructose -> ADP + D-Fructose 6-phosphate + H+ in the cytosol. Hexokinase (D-Fructose:ATP) (EC 2.7.1.1, 2.7.1.4), encoded by WP_001219283.1 or SA57_RS16665.
- ADP + D-Fructose 6-phosphate <-> AMP + D-Fructose 1,6-bisphosphate + H+ in the cytosol. ADP:D-fructose-6-phosphate 1-phosphotransferase, encoded by WP_000844730.1 or WP_000350272.1 or SA57_RS00265 or WP_001520529.1 or SA57_RS13135.
- D-Mannitol 1-phosphate + NAD+ <-> D-Fructose 6-phosphate + H+ + NADH in the cytosol. mannitol-1-phosphate 5-dehydrogenase (EC 1.1.1.17), encoded by (WP_031602417.1 or SA57_RS05920) or (SA57_RS05920 or WP_031602417.1).
- D-Mannose 6-phosphate <-> D-Fructose 6-phosphate in the cytosol. Mannose-6-Phosphate Isomerase (EC 5.3.1.8), encoded by WP_001170625.1 or SA57_RS18310 or SA57_RS06535 or SA57_RS21950 or SA57_RS16645.
- NAD+ + D-Sorbitol 6-phosphate <-> D-Fructose 6-phosphate + H+ + NADH in the cytosol. sorbitol-6-phosphate dehydrogenase (EC 1.1.1.140), encoded by SA57_RS07515 or SA57_RS07515.
- ATP + D-Fructose -> ADP + D-Fructose 1-phosphate + H+ in the cytosol. Ketohexokinase (EC 2.7.1.3), encoded by SA57_RS20995.
- D-Fructose 1-phosphate <-> Dihydroxyacetone phosphate + D-Glyceraldehyde in the cytosol. D-Fructose 1-Phosphate D-Glyceraldehyde-3-Phosphate-Lyase (EC 4.1.2.13), encoded by SA57_RS04205.
- L-Fuculose 1-phosphate <-> Dihydroxyacetone phosphate + (S)-lactaldehyde in the cytosol. L-fuculose 1-phosphate aldolase (EC 4.1.2.17), encoded by SA57_RS03720 or SA57_RS02670.
- L-Rhamnulose 1-phosphate <-> Dihydroxyacetone phosphate + (S)-lactaldehyde in the cytosol. Rhamnulose-1-phosphate aldolase (EC 4.1.2.19), encoded by WP_006893399.1 or SA57_RS12540.
- ATP + D-Glyceraldehyde -> ADP + Glyceraldehyde 3-phosphate + H+ in the cytosol. Triokinase (EC 2.7.1.28), encoded by SA57_RS03240 or WP_000706331.1 or WP_000706487.1 or WP_006891147.1 or SA57_RS11775 or SA57_RS01595.
- D-glucose <-> D-Fructose in the cytosol. xylose isomerase (EC 5.3.1.5), encoded by (SA57_RS05775 or WP_001149561.1) or (SA57_RS17115 or WP_000790027.1).
- ATP + Erythritol <-> ADP + D-Erythritol 4-phosphate in the cytosol. ATP:erythritol 4-phosphotransferase, encoded by SA57_RS16570 or WP_006894356.1.
- beta-D-fructofuranose 2,6-bisphosphate(4-) + H2O -> D-Fructose 6-phosphate + phosphate in the cytosol. Fructose-2, 6-Bisphosphate 2-Phosphatase (EC 3.1.3.46), encoded by SA57_RS16475 or SA57_RS08710 or SA57_RS11925.
- L-fucose <-> L-fuculose in the cytosol. L-fucose isomerase (EC 5.3.1.25), encoded by SA57_RS03730 or WP_006891562.1.
- ATP + L-fuculose -> ADP + L-Fuculose 1-phosphate + H+ in the cytosol. L-fuculokinase (EC 2.7.1.51), encoded by SA57_RS03735 or WP_006891575.1.
- ATP + L-fucose -> ADP + L-Fucose 1-phosphate + H+ in the cytosol. Fucokinase (EC 2.7.1.52), encoded by SA57_RS07100 or WP_000091249.1.
- GTP + H+ + D-Mannose 1-phosphate -> GDP-alpha-D-mannose(2-) + Diphosphate in the cytosol. mannose-1-phosphate guanylyltransferase (EC 2.7.7.13), encoded by WP_006892179.1 or WP_006892179.1.
- GDP-alpha-D-mannose(2-) -> GDP-4-dehydro-6-deoxy-alpha-D-mannose(2-) + H2O in the cytosol. GDP-D-Mannose Dehydratase (EC 4.2.1.47), encoded by SA57_RS06555 or WP_000048160.1.
- GDP-4-dehydro-6-deoxy-alpha-D-mannose(2-) + H+ + NADPH -> GDP-L-fucose(2-) + NADP+ in the cytosol. GDP-L-Fucose Synthase (EC 1.1.1.271), encoded by SA57_RS06550.
- GDP + H+ + D-Mannose 1-phosphate -> GDP-alpha-D-mannose(2-) + phosphate in the cytosol. Mannose-1-Phosphate Guanylyltransferase (GDP) (EC 2.7.7.22), encoded by (SA57_RS21950 or SA57_RS06535) or (SA57_RS21950 or SA57_RS06535).
- H2O + mannotriose (beta-1,4) <-> D-Galactose + Melibiose in the cytosol. Alpha-galactosidase (EC 3.2.1.22), encoded by SA57_RS13680.
- D-Mannitol + NAD+ <-> H+ + D-Mannose + NADH in the cytosol. mannitol:NAD+ 1-oxidoreductase, encoded by WP_000965537.1.
- ATP + D-Mannose -> ADP + H+ + D-Mannose 6-phosphate in the cytosol. Hexokinase (D-Mannose:ATP) (EC 2.7.1.1, 2.7.1.7), no gene assigned.
- D-Mannose 1-phosphate <-> D-Mannose 6-phosphate in the cytosol. Phosphomannomutase (EC 5.4.2.8), encoded by SA57_RS21945 or SA57_RS06530 or WP_001103634.1.
- L-Rhamnose <-> L-Rhamnulose in the cytosol. L-rhamnose isomerase (EC 5.3.1.14), encoded by (WP_033905677.1 or SA57_RS12535) or (WP_033905677.1 or SA57_RS12535).
- ATP + L-Rhamnulose -> ADP + H+ + L-Rhamnulose 1-phosphate in the cytosol. rhamnulokinase (EC 2.7.1.5), encoded by WP_024141813.1 or SA57_RS16765.
- NAD+ + D-glucitol -> D-Fructose + H+ + NADH in the cytosol. D-Sorbitol Dehydrogenase (D-Fructose Producing) (EC 1.1.1.14, 1.1.1.15), no gene assigned.
- H2O + NAD+ + Salicylaldehyde <-> 2 H+ + NADH + Salicylic acid, o-Hydroxybenzoic acid in the cytosol. salicylaldehyde:NAD+ oxidoreductase, encoded by SA57_RS09840 or WP_024141765.1 or WP_001289141.1.

Genes: WP_000844730.1, WP_000350272.1, SA57_RS00265, WP_001520529.1, SA57_RS13135, WP_033905717.1, WP_000830109.1, SA57_RS16570, WP_006894356.1, SA57_RS04205, SA57_RS16475, SA57_RS08710, SA57_RS11925, SA57_RS03730, WP_006891562.1, SA57_RS03735, WP_006891575.1, SA57_RS03720, SA57_RS02670, SA57_RS07100, WP_000091249.1, SA57_RS06550, SA57_RS06555, WP_000048160.1, WP_001219283.1, SA57_RS16665, SA57_RS20995, WP_031602417.1, SA57_RS05920, WP_006892179.1, SA57_RS21950, SA57_RS06535, WP_001170625.1, SA57_RS18310, SA57_RS16645, SA57_RS13680, WP_000965537.1, SA57_RS21945, SA57_RS06530, WP_001103634.1, WP_033905677.1, SA57_RS12535, WP_024141813.1, SA57_RS16765, WP_006893399.1, SA57_RS12540, SA57_RS07515, SA57_RS09840, WP_024141765.1, WP_001289141.1, SA57_RS03240, WP_000706331.1, WP_000706487.1, WP_006891147.1, SA57_RS11775, SA57_RS01595, SA57_RS05775, WP_001149561.1, SA57_RS17115, WP_000790027.1